filtered-Reactions.tbl (DriesClose/Validation-PaRMMoSaHN): gluconeogenesis I
Organism: an organism or community that the file does not name
17 reactions and 8 genes.

1. 2-phospho-D-glycerate hydro-lyase (phosphoenolpyruvate-forming), EC 4.2.1.11
   2-Phospho-D-glycerate <=> H2O + Phosphoenolpyruvate  (cytosol)
   Genes: BCPNCO_03815

2. D-Fructose-1,6-bisphosphate 1-phosphohydrolase, EC 3.1.3.11
   H2O + D-fructose-1,6-bisphosphate => Phosphate + D-fructose-6-phosphate  (cytosol)
   Genes: BCPNCO_08150

3. D-glucose-6-phosphate aldose-ketose-isomerase, EC 5.3.1.9
   D-glucose-6-phosphate <=> D-fructose-6-phosphate  (cytosol)
   Genes: BCPNCO_13750

4. beta-D-Glucose 6-phosphate ketol-isomerase, EC 5.3.1.9
   beta-D-Glucose 6-phosphate <=> D-fructose-6-phosphate  (cytosol)
   Genes: BCPNCO_13750

5. D-fructose-1,6-bisphosphate D-glyceraldehyde-3-phosphate-lyase (glycerone-phosphate-forming), EC 4.1.2.13, 4.1.2.7
   D-fructose-1,6-bisphosphate <=> Glycerone-phosphate + Glyceraldehyde3-phosphate  (cytosol)
   Genes: BCPNCO_04390

6. D-glyceraldehyde-3-phosphate aldose-ketose-isomerase, EC 5.3.1.1
   Glyceraldehyde3-phosphate <=> Glycerone-phosphate  (cytosol)
   Genes: BCPNCO_03805

7. Sedoheptulose 1,7-bisphosphate D-glyceraldehyde-3-phosphate-lyase, EC 4.1.2.13, 4.1.2.7
   Sedoheptulose 1,7-bisphosphate <=> Glycerone-phosphate + D-Erythrose4-phosphate  (cytosol)
   Genes: BCPNCO_04390

8. D-Fructose 1-phosphate D-glyceraldehyde-3-phosphate-lyase, EC 4.1.2.13, 4.1.2.7
   D-fructose-1-phosphate <=> Glycerone-phosphate + D-Glyceraldehyde  (cytosol)
   Genes: BCPNCO_04390

9. beta-D-fructose-1,6-bisphosphate D-glyceraldehyde-3-phosphate-lyase (glycerone-phosphate-forming), EC 4.1.2.13, 4.1.2.7
   1,6-di-O-phosphonato-beta-D-fructofuranose <=> Glycerone-phosphate + Glyceraldehyde3-phosphate  (cytosol)
   Genes: BCPNCO_04390

10. D-Glyceraldehyde-3-phosphate:NAD+ oxidoreductase(phosphorylating), EC 1.2.1.12
   Phosphate + NAD + Glyceraldehyde3-phosphate <=> H+ + NADH + 1,3-Bisphospho-D-glycerate  (cytosol)
   Genes: BCPNCO_03795

11. ATP:3-phospho-D-glycerate 1-phosphotransferase, EC 2.7.2.3
   ATP + 3-Phosphoglycerate <=> ADP + 1,3-Bisphospho-D-glycerate  (cytosol)
   Genes: BCPNCO_03800

12. 2-Phospho-D-glycerate 2,3-phosphomutase, EC 5.4.2.12
   2-Phospho-D-glycerate <=> 3-Phosphoglycerate  (cytosol)
   Genes: BCPNCO_03810

13. alpha-D-Glucose 6-phosphate ketol-isomerase, EC 5.3.1.9
   D-glucose-6-phosphate <=> beta-D-Glucose 6-phosphate  (cytosol)
   Genes: BCPNCO_13750

14. 3-Phospho-D-erythronate hydro-lyase, EC 4.2.1.11
   3-Phospho-D-erythronate <=> H2O + Phosphoenol-4-deoxy-3-tetrulosonate  (cytosol)
   Genes: BCPNCO_03815

15. alpha-D-Glucose 6-phosphate ketol-isomerase, EC 5.3.1.9
   6-O-phosphonato-alpha-D-glucopyranose <=> 6-O-phosphonato-beta-D-fructofuranose  (cytosol)
   Genes: BCPNCO_13750

16. beta-D-Fructose 1,6-bisphosphate 1-phosphohydrolase, EC 3.1.3.11
   H2O + 1,6-di-O-phosphonato-beta-D-fructofuranose => Phosphate + 6-O-phosphonato-beta-D-fructofuranose  (cytosol)
   Genes: BCPNCO_08150

17. Fructose-bisphosphatase, EC 3.1.3.11
   H2O + 1,6-di-O-phosphonato-beta-D-fructofuranose => Phosphate + D-fructose-6-phosphate  (cytosol)
   Genes: BCPNCO_08150